34105.52 (emmamglass/PATHGENN), a genome-scale metabolic model of Streptobacillus moniliformis: subsystems with one or two reactions
The model file names no subsystems; reactions are grouped by the subsystem or pathway that their identifiers have in BiGG, VMH, KEGG or MetaCyc, so a group may be only a fragment of its pathway.
Identifiers like smf:Smon_1150 are KEGG genes, often of other species, which seem to stand in for this genome's matching genes.

Ascorbate and aldarate metabolism
1. rxn07486, EC 2.7.1.69
   L-Ascorbate + Protein N-pros-phosphohistidine <=> L-Ascorbate 6-phosphate + Protein histidine  (cytosol)
   Genes: smf:Smon_1150 or smf:Smon_1148 or smf:Smon_0209 or smf:Smon_1149 or blh:BaLi_c05120 or smf:Smon_1323 or bcir:C2I06_15950 or smf:Smon_1321 or smf:Smon_1322 or cck:Ccar_06570
2. L-ascorbate 6-phosphate lactonase, EC 3.1.1.-
   H2O + L-Ascorbate 6-phosphate <=> 3-keto-L-gulonate-6-phosphate  (cytosol)
   Genes: smf:Smon_1324

Limonene and pinene degradation
1. 4-isopropenyl-7-methyloxepan-2-one lactonohydrolase, EC 3.1.1.83
   H2O + (4S,7R)-4-Isopropenyl-7-methyl-2-oxo-oxepanone => (3S)-6-Hydroxy-3-isopropenyl-heptanoate + H+  (cytosol)
   Genes: pbr:PB2503_06407 or seq:SZO_15360 or dol:Dole_0854 or smf:Smon_1056 or smf:Smon_0084

Caprolactam degradation
1. epsilon-Caprolactone lactonohydrolase, EC 3.1.1.-, 3.1.1.17
   2-Oxepanone + H2O => 6-Hydroxyhexanoate + H+  (cytosol)
   Genes: pbr:PB2503_06407 or seq:SZO_15360 or dol:Dole_0854 or smf:Smon_1056 or smf:Smon_0084

molybdenum cofactor biosynthesis
1. Adenylyl-Molybdopterin:Molybdate Molybdate Transferase (Amp-Forming), EC 2.10.1.1
   Molybdate + 5'-O-{[({[(5aR,8R,9aR)-2-amino-4-oxo-6-sulfanyl-7-sulfido-3,5,5a,8,9a,10-hexahydro-4H-pyrano[3,2-g]pteridin-8-yl]methoxy}phosphinato)oxy]phosphinato}adenosine + H+ <=> Mo-molybdopterin + H2O + AMP  (cytosol)
   Genes: aai:AARI_04680 or iva:Isova_2221

Taurine and hypotaurine metabolism
1. Acetate Kinase (Ec:2.7.2.1), EC 2.7.2.15
   Acetate + ATP <=> Acetylphosphate + ADP  (cytosol)
   Genes: smf:Smon_0077 or smf:Smon_0797
2. Acetyl-Coa:Phosphate Acetyltransferase, EC 2.3.1.8
   Phosphate + Acetyl-CoA <=> CoA + Acetylphosphate  (cytosol)
   Genes: smf:Smon_0076

Biosynthesis of ansamycins
1. 1-deoxy-1-imino-D-erythrose 4-phosphate synthase, EC 2.2.1.1
   ribose-5-phosphate + Aminofructose 6-phosphate <=> Iminoerythrose 4-phosphate + Sedoheptulose7-phosphate  (cytosol)
   Genes: smf:Smon_1381 or apv:Apar_0129 or smf:Smon_1146 or smf:Smon_1147 or smf:Smon_1382

Carbon fixation in photosynthetic organisms
1. Transketolase, Putative, EC 2.2.1.1
   D-fructose-6-phosphate + Glyceraldehyde3-phosphate <=> D-Erythrose4-phosphate + D-Xylulose5-phosphate  (cytosol)
   Genes: smf:Smon_1381 or apv:Apar_0129 or smf:Smon_1146 or smf:Smon_1147 or smf:Smon_1382
2. Sedoheptulose 1,7-Bisphosphate D-Glyceraldehyde-3-Phosphate-Lyase, EC 4.1.2.-, 4.1.2.13
   Glycerone-phosphate + D-Erythrose4-phosphate <=> Sedoheptulose 1,7-bisphosphate  (cytosol)
   Genes: smf:Smon_0035

Cyanoamino acid metabolism
1. (R)-Prunasin beta-D-glucohydrolase, EC 3.2.1.118
   H2O + (R)-Prunasin <=> Mandelonitrile + ALPHA-D-GLUCOSE  (cytosol)
   Genes: noa:BKM31_32915
2. amygdalin beta-glucosidase, EC 3.2.1.117
   (R)-Prunasin + ALPHA-D-GLUCOSE <=> (R)-Amygdalin + H2O  (cytosol)
   Genes: noa:BKM31_32915

Phenylpropanoid biosynthesis
1. Beta-D-Glucosyl-2-Coumarinate Glucohydrolase, EC 3.2.1.21
   beta-D-Glucosyl-2-coumarinate + H2O <=> beta-D-Glucose + 2-Coumarinate  (cytosol)
   Genes: noa:BKM31_32915
2. S-Adenosyl-L-Methionine:Caffeoyl-Coa 3-O-Methyltransferase, EC 2.1.1.104
   5-Hydroxyferuloyl-CoA + S-Adenosyl-L-methionine <=> Sinapoyl-CoA + S-Adenosyl-homocysteine + H+  (cytosol)
   Genes: fnu:FN0314

Vitamin B6 metabolism
1. O-Phospho-4-hydroxy-L-threonine phospho-lyase (adding water), EC 4.2.3.1
   4-(Phosphonooxy)-threonine + H2O => 4-Hydroxy-L-threonine + Phosphate  (cytosol)
   Genes: amt:Amet_3702

Aminoacyl-tRNA biosynthesis
1. Glu-Trna(Gln):L-Glutamine Amido-Ligase(Adp-Forming), EC 6.3.5.7
   Glu-tRNA(Gln) + H2O + ATP + L-Glutamine <=> Gln-tRNA(Gln) + ADP + Phosphate + L-Glutamate + H+  (cytosol)
   Genes: smf:Smon_0368 or smf:Smon_0367 or smf:Smon_0369 or ere:EUBREC_1168
2. Asp-tRNA(Asn):L-glutamine amido-ligase (ADP-forming), EC 6.3.5.6
   Asn-tRNA(Asn) + ADP + Phosphate + L-Glutamate + 2 H+ <=> Asp-tRNA(Asn) + H2O + ATP + L-Glutamine  (cytosol)
   Genes: smf:Smon_0368 or smf:Smon_0367 or smf:Smon_0369 or ere:EUBREC_1168

pyruvate fermentation to acetate and lactate I
1. Pyruvate Dehydrogenase, EC 1.2.1.-, 1.2.1.M10, 1.2.4.1
   NAD + CoA + Pyruvate <=> Acetyl-CoA + NADH + CO2  (cytosol)
   Genes: smf:Smon_1218 or smf:Smon_1216 or smf:Smon_1217 or smf:Smon_1215

Glycerolipid metabolism
1. Monoacylglycerol Acylhydrolase, EC 3.1.1.23, 3.1.1.79
   Glyceride + H2O <=> Carboxylic acid + Glycerol + H+  (cytosol)
   Genes: cck:Ccar_06355
2. ATP:1,2-diacylglycerol 3-phosphotransferase, EC 2.7.1.107
   1,2-Diacyl-sn-glycerol + ATP <=> 1,2-diacyl-sn-glycerol 3-phosphate + ADP + H+  (cytosol)
   Genes: apr:Apre_0330 or smf:Smon_0531

Biotin metabolism
1. Pimelyl-[Acyl-Carrier Protein] Methyl Ester Hydrolase, EC 3.1.1.85
   O-[S-(6-methoxycarbonylhexanoyl)pantetheine-4'-phosphoryl]-L-serine(1-) residue + H2O <=> 7-Hydroxy-7-oxoheptanoyl-[acyl-carrier protein] + Methanol  (cytosol)
   Genes: fgu:SD28_04415
2. S-Adenosyl-L-Methionine:Malonyl-Coa O-Methyltransferase, EC 2.1.1.197
   Malonyl-CoA + S-Adenosyl-L-methionine <=> Malonyl-CoA methyl ester + S-Adenosyl-homocysteine  (cytosol)
   Genes: ctx:Clo1313_2208

Sphingolipid metabolism
1. Sulfatide sulfohydrolase, EC 3.1.6.1, 3.1.6.8
   Sulfatide + H2O <=> Sulfate + H+ + Cerebroside  (cytosol)
   Genes: vir:X953_15095 or fmo:C4N19_13235
2. Acylneuraminyl hydrolase, EC 3.2.1.18
   Cerebroside + 5-acetamido-3,5-dideoxy-D-glycero-beta-D-galacto-non-2-ulopyranosonate <=> GM4 + H2O  (cytosol)
   Genes: smf:Smon_1211 or smf:Smon_0005

glycerol degradation V
1. Phosphoenolpyruvate:glycerone phosphotransferase, EC 2.7.1.121
   Glycerone + Phosphoenolpyruvate => Pyruvate + Glycerone-phosphate  (cytosol)
   Genes: pfq:QQ39_02940 or agf:ET445_12640 or smf:Smon_0850 or car:cauri_1453

D-Alanine metabolism
1. ALAR, EC 5.1.1.1
   L-Alanine <=> D-Alanine  (cytosol)
   Genes: smf:Smon_0933
2. ALAALAr, EC 6.3.2.4
   2 D-Alanine + ATP => ADP + Phosphate + H+ + Ala-Ala  (cytosol)
   Genes: gme:Gmet_0415 or smf:Smon_1078

Synthesis and degradation of ketone bodies
1. Hydroxymethylglutaryl Coa Synthase, Mitochondrial, EC 2.3.3.10, 4.1.3.5
   Acetoacetyl-CoA + H2O + Acetyl-CoA => CoA + H+ + HMG-CoA  (cytosol)
   Genes: smf:Smon_1291

superpathway of cytosolic glycolysis (plants), pyruvate dehydrogenase and TCA cycle
1. 2-Oxoglutarate dehydrogenase complex, EC 1.2.1.M9, 1.2.4.2, 1.8.1.4
   NAD + CoA + 2-Oxoglutarate <=> Succinyl-CoA + NADH + CO2  (cytosol)
   Genes: smf:Smon_1215

Streptomycin biosynthesis
1. Hexokinase, EC 2.7.1.1, 2.7.1.2
   ATP + D-Glucose <=> D-glucose-6-phosphate + ADP + H+  (cytosol)
   Genes: smf:Smon_0799 or smf:Smon_0037 or myl:C3E77_01360 or fmo:C4N19_01680 or jag:GJA_2998 or psyo:PB01_10045 or miu:ABE85_02535

Steroid hormone biosynthesis
1. Estrone 3-sulfate sulfohydrolase, EC 3.1.6.1, 3.1.6.2
   Estrone 3-sulfate + H2O => Estrone + Sulfate + H+  (cytosol)
   Genes: vir:X953_15095 or fmo:C4N19_13235

Lipoic acid metabolism
1. ATP:lipoate adenylyltransferase, EC 2.7.7.63
   (R)-Lipoic acid + ATP => PPi + Lipoyl-AMP  (cytosol)
   Genes: smf:Smon_1213
2. rxn07585, EC 2.7.7.63
   Lipoyl-AMP + Apoprotein <=> Protein N6-(lipoyl)lysine + AMP + 2 H+  (cytosol)
   Genes: smf:Smon_1213

Fluorobenzoate degradation
1. 5-fluoromuconolactone lactonohydrolase, EC 3.1.1.45
   5-Fluoromuconolactone + H2O <=> F- + 2 H+ + Maleylacetate  (cytosol)
   Genes: bop:AXW83_24190
2. 4-fluoromuconolactone lactonohydrolase, EC 3.1.1.45
   4-Fluoromuconolactone + H2O <=> 2 H+ + F- + Maleylacetate  (cytosol)
   Genes: bop:AXW83_24190

Toluene degradation
1. Dienelactone Hydrolase, EC 3.1.1.45
   2-Chloro-5-methyl-cis-dienelactone + H2O <=> 2-Chloro-5-methylmaleylacetate + H+  (cytosol)
   Genes: bop:AXW83_24190
2. Dienelactone Hydrolase, EC 3.1.1.45
   3-Chloro-2-methylmaleylacetate + H+ => 3-Chloro-2-methyldienelactone + H2O  (cytosol)
   Genes: bop:AXW83_24190

Styrene degradation
1. Acrylamidase, EC 3.5.1.4
   Acrylamide + H2O => Acrylate + NH3  (cytosol)
   Genes: smf:Smon_0612 or lagg:B0E33_10030

Biosynthesis of unsaturated fatty acids
1. rxn07573, EC 1.1.1.-
   3-Oxostearoyl-CoA + NADPH + H+ <=> 3-Hydroxystearoyl-CoA + NADP  (cytosol)
   Genes: dwd:DSCW_59070

Lipopolysaccharide biosynthesis
1. Udp-2,3-Bis(3-Hydroxytetradecanoyl)Glucosamine:2,3-Bis-(3-Hydroxytetradecanoyl)-Alpha-D-Glucosaminyl-1-Phosphate 2,3-Bis(3-Hydroxytetradecanoyl)-Glucosaminyltransferase, EC 2.4.1.182
   UDP-2,3-bis(3-hydroxytetradecanoyl)glucosamine + Lipid X <=> Lipid A disaccharide + UDP  (cytosol)
   Genes: bacc:BRDCF_p905

Fatty Acid Degradation
1. Acetyl-Coa C-Acyltransferase, Putative / 3-Ketoacyl-Coa Thiolase, Putative, EC 2.3.1.9
   2 Acetyl-CoA <=> CoA + Acetoacetyl-CoA  (cytosol)
   Genes: smf:Smon_1292
2. primary_alcohol:NAD+ oxidoreductase, EC 1.1.1.1, 1.1.1.71
   1-Alcohol + NAD <=> NADH + H+ + RCHO  (cytosol)
   Genes: smf:Smon_1052 or smf:Smon_0562

Fatty acid elongation
1. Acetyl-Coa C-Acyltransferase, Putative / 3-Ketoacyl-Coa Thiolase, Putative, EC 2.3.1.16, 2.3.1.9
   Butyryl-CoA + Acetyl-CoA <=> 3-Oxohexanoyl-CoA + CoA  (cytosol)
   Genes: smf:Smon_1292

Butirosin and neomycin biosynthesis
1. FMNH2:NAD+ oxidoreductase, EC 1.5.1.-, 1.5.1.29, 1.5.1.39
   NAD + FMNH2 <=> NADH + FMN + H+  (cytosol)
   Genes: smf:Smon_1230
2. FMN reductase, EC 1.5.1.-, 1.5.1.29, 1.5.1.38
   NADPH + FMN + H+ <=> NADP + FMNH2  (cytosol)
   Genes: smf:Smon_1230

Flavone and flavonol biosynthesis
1. beta-D-glucuronoside glucuronosohydrolase, EC 3.2.1.31
   Luteolin 7-O-[beta-D-glucuronosyl-(1->2)-beta-D-glucuronide]-4'-O-beta-D- glucuronide + H2O <=> Luteolin 7-O-beta-D-diglucuronide + beta-D-Glucuronic acid  (cytosol)
   Genes: smf:Smon_1310

Chloroalkane and chloroalkene degradation
1. cis-3-Chloro-2-propene-1-ol:NAD+ oxidoreductase, EC 1.1.1.1
   cis-3-Chloro-2-propene-1-ol + NAD <=> cis-3-Chloroallyl aldehyde + NADH + H+  (cytosol)
   Genes: smf:Smon_1052 or smf:Smon_0562

Naphthalene degradation
1. Alcohol:Nad+ Oxidoreductase, EC 1.1.1.1
   (2-Naphthyl)methanol + NAD <=> 2-Naphthaldehyde + NADH + H+  (cytosol)
   Genes: smf:Smon_1052 or smf:Smon_0562
2. 1-Hydroxymethylnaphthalene:Nad+ Oxidoreductase, EC 1.1.1.1
   1-Naphthalenemethanol + NAD <=> 1-Naphthaldehyde + NADH + H+  (cytosol)
   Genes: smf:Smon_1052 or smf:Smon_0562

Tyrosine metabolism
1. 3,4-Dihydroxyphenylglycolaldehyde Reductase, EC 1.1.1.1
   3,4-Dihydroxymandelaldehyde + NADH + H+ <=> 3,4-Dihydroxyphenylethyleneglycol + NAD  (cytosol)
   Genes: smf:Smon_1052 or smf:Smon_0562
2. 4-Hydroxyphenylpyruvate:oxygen oxidoreductase (decarboxylating), EC 1.2.3.13
   2 p-hydroxyphenylpyruvate + O2 => 2 4-Hydroxyphenylacetate + 2 CO2  (cytosol)

Butanoate metabolism
1. butanal dehydrogenase, EC 1.2.1.10, 1.2.1.57, 1.2.1.87
   Butanal + NAD + CoA <=> NADH + H+ + Butyryl-CoA  (cytosol)
   Genes: smf:Smon_1052

Metabolism of xenobiotics by cytochrome P450
1. Trichloroethanol:NAD+ oxidoreductase, EC 1.1.1.1
   Chloral hydrate + NADH + H+ <=> Trichloroethanol + H2O + NAD  (cytosol)
   Genes: smf:Smon_0562

Retinol metabolism
1. Retinol Dehydrogenase, EC 1.1.1.1, 1.1.1.105
   Retinol + NAD <=> Retinal + NADH + H+  (cytosol)
   Genes: smf:Smon_0562

Carbon fixation pathways in prokaryotes
1. Nadh-Dependent Fumarate Reductase, EC 1.3.1.6
   Succinate + NAD <=> NADH + H+ + Fumarate  (cytosol)
   Genes: hho:HydHO_0552

iron reduction and absorption
1. RXN-9458.ce
   2 Fe2+ [extracellular] <=> 2 Fe2+ [cytosol]

Bisphenol degradation
1. aryl-ester hydrolase, EC 3.1.1.-, 3.1.1.2
   4-Hydroxyphenylacetate + H2O <=> Acetate + Quinol  (cytosol)

nitrogen fixation II (flavodoxin)
1. Reduced Flavodoxin:Dinitrogen Oxidoreductase (Atp-Hydrolysing), EC 1.19.6.1
   N2 + 6 Reduced-flavodoxins + H2O + ATP + 7 H+ <=> 6 Oxidized-flavodoxins + ADP + Phosphate + 2 NH3  (cytosol)

4-aminophenol degradation
1. benzene-1,4-diol synthase, EC 3.5.4.-
   p-Aminophenol + H2O + H+ <=> NH3 + Quinol  (cytosol)

Valine, leucine and isoleucine biosynthesis
1. L-Isoleucine:NAD+ oxidoreductase(deaminating), EC 1.4.1.9
   L-Isoleucine + H2O + NAD <=> 3MOP + NADH + NH3 + H+  (cytosol)

archaetidylserine and archaetidylethanolamine biosynthesis
1. rxn45744_c
   16 Oxidized-ferredoxins + (2S)-2,3-bis{[(3R,7R,11R)-3,7,11,15-tetramethylhexadecyl]oxy}propyl phosphate <=> 2,3-Bis-O-(geranylgeranyl)glycerol 1-phosphate + 16 Reduced-ferredoxins + 16 H+  (cytosol)
2. rxn46348_c, EC 1.3.1.101
   8 NAD(P)+ + (2S)-2,3-bis{[(3R,7R,11R)-3,7,11,15-tetramethylhexadecyl]oxy}propyl phosphate <=> 8 H+ + 2,3-Bis-O-(geranylgeranyl)glycerol 1-phosphate + 8 NADH-P-OR-NOP  (cytosol)

capsaicin biosynthesis
1. RXN-8926
   Isobutyryl-CoA + 2 Malonyl-acyl-carrierprotein- + 3 H2O + H+ <=> (E)-8-methyl-6-nonenoate + 4 O2 + CoA + 2 ACP  (cytosol)
2. rxn41088_c
   9 NADPH + 8 H+ + Isobutyryl-CoA + 2 Malonyl-acyl-carrierprotein- <=> 5 H2O + 9 NADP + CoA + 2 ACP + (E)-8-methyl-6-nonenoate  (cytosol)

nitrate reduction I (denitrification)
1. Trans-Rxn0-239.Cp
   Nitrate [extracellular] + Nitrite [extracellular] <=> Nitrate [cytosol] + Nitrite [cytosol]

L-methionine biosynthesis IV (archaea)
1. rxn41427_c, EC 2.8.1.m
   3 H+ + H2S + L-Aspartate4-semialdehyde + 2 Reduced-ferredoxins <=> H2O + Homocysteine + 2 Oxidized-ferredoxins  (cytosol)

L-lysine biosynthesis I
1. L-Aspartate-4-Semialdehyde Hydro-Lyase (Adding Pyruvate And Cyclizing), EC 4.2.1.52
   Pyruvate + L-Aspartate4-semialdehyde => Dihydrodipicolinate + 2 H2O + H+  (cytosol)

hydrogen production I
1. bifurcating [FeFe] hydrogenase, EC 1.12.1.4
   NAD + 2 H2 + 2 Oxidized-ferredoxins <=> NADH + 3 H+ + 2 Reduced-ferredoxins  (cytosol)

nitrogen fixation I (ferredoxin)
1. NITROGENASE-RXN, EC 1.18.6.1
   16 H2O + 16 ATP + N2 + 8 Reduced-ferredoxins <=> 16 ADP + 16 Phosphate + 2 NH3 + 6 H+ + H2 + 8 Oxidized-ferredoxins  (cytosol)